al1.chip19-batch13.240401_constrained (YahyaFarooqi/AntiGEM): Tyrosine, Tryptophan, and Phenylalanine Metabolism
Organism: Bacillus subtilis subsp. subtilis str. 168
12 reactions and 13 genes.
The model file names no subsystems; reactions are grouped by the subsystem or pathway that their identifiers have in BiGG, VMH, KEGG or MetaCyc, so a group may be only a fragment of its pathway.

reaction | equation | compartment | EC | gene rule | PMID
3-deoxy-D-arabino-heptulosonate 7-phosphate synthetase | D-Erythrose 4-phosphate + H2O + Phosphoenolpyruvate => 2-Dehydro-3-deoxy-D-arabino-heptonate 7-phosphate + Phosphate | cytosol | 2.5.1.54 | aroX | -
3-dehydroquinate synthase | 2-Dehydro-3-deoxy-D-arabino-heptonate 7-phosphate => 3-Dehydroquinate + Phosphate | cytosol | 4.2.3.4 | aroB | -
3-dehydroquinate dehydratase, irreversible | 3-Dehydroquinate => 3-Dehydroshikimate + H2O | cytosol | 4.2.1.10 | aroC | -
Shikimate dehydrogenase | 3-Dehydroshikimate + H+ + NADPH => NADP+ + Shikimate | cytosol | 1.1.1.25, 1.1.1.282 | aroE | -
Shikimate kinase | ATP + Shikimate => ADP + H+ + Shikimate 5-phosphate | cytosol | 2.7.1.71 | aroK | -
3-phosphoshikimate 1-carboxyvinyltransferase | Phosphoenolpyruvate + Shikimate 5-phosphate => 5-O-(1-Carboxyvinyl)-3-phosphoshikimate + Phosphate | cytosol | 2.5.1.19 | aroA | -
Chorismate synthase | 5-O-(1-Carboxyvinyl)-3-phosphoshikimate => Chorismate + Phosphate | cytosol | 4.2.3.5 | aroF | -
Chorismate mutase | Chorismate => Prephenate | cytosol | 5.4.99.5 | aroH or thrR or aroX | -
Prephenate dehydrogenase | NAD+ + Prephenate => 3-(4-Hydroxyphenyl)pyruvate + CO2 + NADH | cytosol | 1.3.1.12 | tyrA | -
Tyrosine transaminase | 3-(4-Hydroxyphenyl)pyruvate + L-Glutamate => 2-Oxoglutarate + L-Tyrosine | cytosol | 2.6.1.57, 2.6.1.5, 2.6.1.9, 2.6.1.1 | hisC or hisH | -
Prephenate dehydratase | H+ + Prephenate => CO2 + H2O + Phenylpyruvate | cytosol | 4.2.1.91, 4.2.1.51 | pheA | -
Phenylalanine transaminase | L-Glutamate + Phenylpyruvate => 2-Oxoglutarate + L-Phenylalanine | cytosol | 2.6.1.57, 2.6.1.5, 2.6.1.9, 2.6.1.1 | hisC or hisH | -